One subsystem of The Consensus Genome-Scale Metabolic Model of Yeast (hongzhonglu/digital_cell_course), a genome-scale metabolic model of Saccharomyces cerevisiae S288C: 3 reactions and 3 genes.

- 3-ketosphinganine + H+ + NADPH => NADP(+) + sphinganine in the endoplasmic reticulum. 3-dehydrosphinganine reductase (EC 1.1.1.102), encoded by TSC10. PMID 18296751, 9804843. KEGG R02978; MetaNetX MNXR94866. model.S(602,36) curated (PR #222)
- H2O + phytosphingosine 1-phosphate => phosphate + phytosphingosine in the endoplasmic reticulum. sphingoid base-phosphate phosphatase (phytosphingosine 1-phosphate) (EC 3.1.3.-), encoded by LCB3 or YSR3. PMID 18296751, 9353337, 9419344. MetaNetX MNXR104281.
- H2O + sphinganine 1-phosphate => phosphate + sphinganine in the endoplasmic reticulum. sphingoid base-phosphate phosphatase (sphinganine 1-phosphatase) (EC 3.1.3.-), encoded by LCB3 or YSR3. PMID 18296751, 9353337, 9419344. KEGG R06520; MetaNetX MNXR104280.

Genes: TSC10, LCB3, YSR3

Subsystem: Sphingolipid metabolism